Oxidative Phosphorylation in Escherichia coli
Subsystem of Escherichia coli str. K-12 substr. MG1655 (macsbio/efmviz), a genome-scale metabolic model of Escherichia coli. It holds 4 reactions and 22 genes.

1. Cytochrome oxidase bd (ubiquinol-8: 2 protons) (periplasm) (CYTBDpp)
   Ubiquinol-8 -> Ubiquinone-8  (cytosol)
   Genes: (appC [b0978] and appB [b0979]) or (cydB [b0734] and cydA [b0733])

2. Hydrogenase (menaquinone8: 2 protons) (periplasm) (HYD2pp)
   Menaquinone 8 -> Menaquinol 8  (cytosol)
   Genes: (hybC [b2994] and hybO [b2997]) or (hyaC [b0974] and hyaB [b0973] and hyaA [b0972])

3. NADH dehydrogenase (ubiquinone-8 & 3 protons) (periplasm) (NADH16pp), EC 1.6.5.3
   Ubiquinone-8 -> Ubiquinol-8  (cytosol)
   Genes: nuoL [b2278] and nuoK [b2279] and nuoI [b2281] and nuoJ [b2280] and nuoE [b2285] and nuoC [b2286] and nuoF [b2284] and nuoM [b2277] and nuoN [b2276] and nuoB [b2287] and nuoA [b2288] and nuoH [b2282] and nuoG [b2283]

4. NADH dehydrogenase (menaquinone-8 & 3 protons) (periplasm) (NADH17pp), EC 1.6.5.3
   Menaquinone 8 -> Menaquinol 8  (cytosol)
   Genes: nuoM [b2277] and nuoC [b2286] and nuoN [b2276] and nuoB [b2287] and nuoK [b2279] and nuoL [b2278] and nuoG [b2283] and nuoH [b2282] and nuoA [b2288] and nuoI [b2281] and nuoJ [b2280] and nuoE [b2285] and nuoF [b2284]

Genes: appC, appB, cydB, cydA, hybC, hybO, hyaC, hyaB, hyaA, nuoL, nuoK, nuoI, nuoJ, nuoE, nuoC, nuoF, nuoM, nuoN, nuoB, nuoA, nuoH, nuoG